A KEGG organism pathway
Organism: Actinomyces sp. HMT 175 (Prokaryotes > Bacteria > Actinomycetota > Actinomyces)
Projected from a reference pathway through KEGG orthologs, so not all of it need apply to this organism.
Only part of this genome's gene assignments is listed here.

[Reaction sequence 1]
1) L-Serine <=> O-Acetyl-L-serine. L-Serine + Acetyl-CoA <=> O-Acetyl-L-serine + CoA (R00586, EC 2.3.1.30). Catalysed by serine O-acetyltransferase: cysE (JJJ14_08585).
2) O-Acetyl-L-serine + Hydrogen sulfide => L-Cysteine. O-Acetyl-L-serine + Hydrogen sulfide <=> L-Cysteine + Acetate (R00897, EC 2.5.1.47). Catalysed by cysteine synthase: cysK (JJJ14_08580).

[Further reactions]
- S-Adenosyl-L-methionine => S-Adenosylmethioninamine. S-Adenosyl-L-methionine + H+ <=> S-Adenosylmethioninamine + CO2 (R00178, EC 4.1.1.50). Catalysed by S-adenosylmethionine decarboxylase: JJJ14_07330.
- 5'-Methylthioadenosine => 5-Methylthio-D-ribose. 5'-Methylthioadenosine + H2O <=> Adenine + 5-Methylthio-D-ribose (R01401, EC 3.2.2.9). Catalysed by adenosylhomocysteine nucleosidase: mtnN (JJJ14_12290).
- L-Cystathionine => L-Homocysteine. L-Cystathionine + H2O <=> L-Homocysteine + Ammonia + Pyruvate (R01286, EC 4.4.1.13). Catalysed by cysteine-S-conjugate beta-lyase: JJJ14_00460.
- L-Homocysteine => L-Methionine. 5-Methyltetrahydropteroyltri-L-glutamate + L-Homocysteine <=> Tetrahydropteroyltri-L-glutamate + L-Methionine (R04405, EC 2.1.1.14). Catalysed by 5-methyltetrahydropteroyltriglutamate--homocysteine methyltransferase: metE (JJJ14_07715).
- S-Adenosyl-L-homocysteine => S-Ribosyl-L-homocysteine. S-Adenosyl-L-homocysteine + H2O <=> S-Ribosyl-L-homocysteine + Adenine (R00194, EC 3.2.2.9). Catalysed by adenosylhomocysteine nucleosidase: mtnN.
- L-Homocysteine => L-Methionine. S-Methyl-L-methionine + L-Homocysteine <=> 2 L-Methionine (R11063, EC 2.1.1.10). Catalysed by homocysteine S-methyltransferase: mmuM (JJJ14_04500).
- 2-Oxobutanoate <=> (S)-2-Aminobutanoate. (S)-2-Aminobutanoate + 2-Oxoglutarate <=> 2-Oxobutanoate + L-Glutamate (R10991, EC 2.6.1.42). Catalysed by branched-chain amino acid aminotransferase: JJJ14_04115.
- L-Cysteine <=> Pyruvate. L-Cysteine + H2O <=> Hydrogen sulfide + Pyruvate + Ammonia (R00782, EC 4.4.1.13). Catalysed by cysteine-S-conjugate beta-lyase: JJJ14_00460.
- 3-Sulfino-L-alanine => 3-Sulfinylpyruvate. 3-Sulfino-L-alanine + 2-Oxoglutarate <=> 3-Sulfinylpyruvate + L-Glutamate (R02619, EC 2.6.1.1). Catalysed by aspartate aminotransferase: JJJ14_02675.
- Mercaptopyruvate => 3-Mercaptolactate. 3-Mercaptolactate + NAD+ <=> Mercaptopyruvate + NADH + H+ (R03104, EC 1.1.1.27). Catalysed by L-lactate dehydrogenase: JJJ14_04755.
- L-Cysteine <=> Mercaptopyruvate. L-Cysteine + 2-Oxoglutarate <=> Mercaptopyruvate + Glutamate (R00896, EC 2.6.1.1). Catalysed by aspartate aminotransferase: JJJ14_02675.
- L-Cysteate <=> 3-Sulfopyruvate. L-Cysteate + 2-Oxoglutarate <=> 3-Sulfopyruvate + L-Glutamate (R02433, EC 2.6.1.1). Catalysed by aspartate aminotransferase: JJJ14_02675.
- L-Cystine => Thiocysteine. L-Cystine + H2O <=> Pyruvate + Ammonia + Thiocysteine (R02408, EC 4.4.1.13). Catalysed by cysteine-S-conjugate beta-lyase: JJJ14_00460.
- O-Phospho-L-serine <=> 3-Phosphonooxypyruvate. O-Phospho-L-serine + 2-Oxoglutarate <=> 3-Phosphonooxypyruvate + L-Glutamate (R04173, EC 2.6.1.52). Catalysed by phosphoserine aminotransferase: serC (JJJ14_12400).
- O-Phospho-L-serine => L-Cysteine. O-Phospho-L-serine + Hydrogen sulfide <=> L-Cysteine + Orthophosphate (R07274, EC 2.5.1.47). Catalysed by cysteine synthase: cysK.

This pathway is Cysteine and methionine metabolism - Actinomyces sp. HMT 175.
KEGG pathway achn00270
Class: Metabolism > Amino acid metabolism

[Modules complete in this genome]
- Cysteine biosynthesis, serine => cysteine (M00021)
